Tryptophan metabolism in Bifidobacterium longum (strain DJO10A)
Subsystem of Path2Models BMID000000140948, a genome-scale metabolic model of Bifidobacterium longum (strain DJO10A). It holds 6 reactions and 4 genes.
The model assigns no subsystems; reactions are grouped by the KEGG pathway of their KEGG reaction, so a group may be only a fragment of its pathway. Arrows are two-way because the pipeline did not curate directions.

1. 5-hydroxyindoleacetaldehyde:oxygen oxidoreductase, EC 1.2.3.1
   H(+) + (5-hydroxyindol-3-yl)acetate + hydrogen peroxide <=> (5-hydroxyindol-3-yl)acetaldehyde + H2O + dioxygen  (intracellular)
   Genes: BLD_0881
   KEGG R04904

2. 5-Hydroxyindoleacetaldehyde:NAD+ oxidoreductase, EC 1.2.1.3
   2 H(+) + NADH(2-) + (5-hydroxyindol-3-yl)acetate <=> (5-hydroxyindol-3-yl)acetaldehyde + H2O + NAD(+)  (intracellular)
   Genes: BLD_0881 or MetaCyc_GJB4_910_MONOMER
   KEGG R04903

3. Indole-3-acetaldehyde:NAD+ oxidoreductase, EC 1.2.1.3
   H2O + indole-3-acetaldehyde + NAD(+) <=> 2 H(+) + NADH(2-) + indole-3-acetate  (intracellular)
   Genes: BLD_0881 or MetaCyc_GJB4_910_MONOMER
   KEGG R02678

4. Indole-3-acetamide amidohydrolase, EC 3.5.1.4
   H2O + indole-3-acetamide <=> NH4(+) + indole-3-acetate  (intracellular)
   Genes: MetaCyc_GJB4_533_MONOMER
   KEGG R03096

5. (S)-3-Hydroxybutanoyl-CoA:NAD+ oxidoreductase, EC 1.1.1.157, 1.1.1.211, 1.1.1.35
   H(+) + NADH(2-) + acetoacetyl-CoA(4-) <=> (S)-3-hydroxybutanoyl-CoA(4-) + NAD(+)  (intracellular)
   Genes: BLD_0074
   KEGG R01975

6. R04293
   H2O + quinolinate(2-) <=> cis,cis-2-amino-3-(3-oxoprop-1-enyl)but-2-enedioate  (intracellular)
   KEGG R04293

Genes: BLD_0881, MetaCyc_GJB4_910_MONOMER, BLD_0074, MetaCyc_GJB4_533_MONOMER